superpathway of 5-aminoimidazole ribonucleotide biosynthesis in Ectocarpus
Subsystem of fwgem Ectocarpus sp6 SP, a genome-scale metabolic model of Ectocarpus. It holds 4 reactions and 19 genes.

reaction | equation | compartment | EC | gene rule | PMID
GLYRIBONUCSYN-RXN: 5-Phospho-D-ribosylamine:glycine ligase (ADP-forming) | 5-phospho-β-D-ribosylamine + ATP + glycine → H+ + ADP + phosphate + N1-(5-phospho-β-D-ribosyl)glycinamide | cytosol | - | (Ecto_sp6_S_contig20_6210_1) or (Ecto_sp6_S_contig8_17014_1) or (Ecto_sp6_S_contig45_12445_1) | -
AIRS-RXN: 2-(Formamido)-N1-(5-phosphoribosyl)acetamidine cyclo-ligase | ATP + 2-(formamido)-N1-(5-phospho-β-D-ribosyl)acetamidine → H+ + ADP + phosphate + 5-amino-1-(5-phospho-β-D-ribosyl)imidazole | cytosol | - | (Ecto_sp6_S_contig45_12445_1) or (Ecto_sp6_S_contig20_6210_1) or (Ecto_sp6_S_contig8_17014_1) | -
FGAMSYN-RXN: 5'-Phosphoribosylformylglycinamide:L-glutamine amido-ligase | N2-formyl-N1-(5-phospho-β-D-ribosyl)glycinamide + ATP + L-glutamine + H2O → H+ + L-glutamate + ADP + phosphate + 2-(formamido)-N1-(5-phospho-β-D-ribosyl)acetamidine | cytosol | - | (Ecto_sp6_S_contig51_13662_1 and Ecto_sp6_S_contig15_4190_1) or (Ecto_sp6_S_contig7_15958_1 and Ecto_sp6_S_contig347_10274_1) or (Ecto_sp6_S_contig347_10275_1) | -
PRPPAMIDOTRANS-RXN: 5-Phosphoribosylamine:pyrophosphate phosphoribosyltransferase | 5-phospho-β-D-ribosylamine + diphosphate + L-glutamate ⇌ 5-phospho-α-D-ribose 1-diphosphate + L-glutamine + H2O | cytosol | - | (Ecto_sp6_S_contig89_17937_1) or (Ecto_sp6_S_contig35_10367_1) or (Ecto_sp6_S_contig51_13644_1) or (Ecto_sp6_S_contig89_17970_1) or (Ecto_sp6_S_contig41_11919_1) or (Ecto_sp6_S_contig84_17576_1) or (Ecto_sp6_S_contig89_17970_1 and Ecto_sp6_S_contig89_17929_1 and Ecto_sp6_S_contig89_17964_1 and Ecto_sp6_S_contig89_17928_1 and Ecto_sp6_S_contig89_17935_1 and Ecto_sp6_S_contig89_17937_1) or (Ecto_sp6_S_contig89_17970_1 and Ecto_sp6_S_contig89_17929_1 and Ecto_sp6_S_contig89_17964_1 and Ecto_sp6_S_contig89_17935_1 and Ecto_sp6_S_contig89_17937_1) or (Ecto_sp6_S_contig89_17964_1 and Ecto_sp6_S_contig89_17929_1 and Ecto_sp6_S_contig89_17935_1) or (Ecto_sp6_S_contig41_11911_1) | -